Pentose phosphate pathway in Pectobacterium sp. (strain SCC3193)
Subsystem of Path2Models BMID000000142797, a genome-scale metabolic model of Pectobacterium sp. (strain SCC3193). It holds 28 reactions and 34 genes.
The model assigns no subsystems; reactions are grouped by the KEGG pathway of their KEGG reaction, so a group may be only a fragment of its pathway. Arrows are two-way because the pipeline did not curate directions.

1. D-fructose-1,6-bisphosphate D-glyceraldehyde-3-phosphate-lyase (glycerone-phosphate-forming), EC 4.1.2.13
   D-fructofuranose 1,6-bisphosphate(4-) ⇌ D-glyceraldehyde 3-phosphate + glycerone phosphate  (intracellular)
   Genes: W5S_0345 or W5S_0346 or W5S_4043

2. 2-dehydro-3-deoxy-D-gluconate-6-phosphate D-glyceraldehyde-3-phosphate-lyase, EC 4.1.2.-, 4.1.2.14
   pyruvate + D-glyceraldehyde 3-phosphate ⇌ 2-dehydro-3-deoxy-6-phosphonato-D-gluconate(3-)  (intracellular)
   Genes: W5S_2062

3. ATP:2-dehydro-3-deoxy-D-gluconate 6-phosphotransferase, EC 2.7.1.45
   H(+) + 2-dehydro-3-deoxy-6-phosphonato-D-gluconate(3-) + ADP ⇌ ATP + 2-dehydro-3-deoxy-D-gluconate  (intracellular)
   Genes: W5S_0083

4. 6-Phospho-D-gluconate hydro-lyase(2-dehydro-3-deoxy-6-phospho-D-gluconate-forming), EC 4.2.1.12
   H2O + 2-dehydro-3-deoxy-6-phosphonato-D-gluconate(3-) ⇌ 6-phosphonatooxy-D-gluconate  (intracellular)
   Genes: W5S_2752

5. 6-phospho-D-gluconate:NADP+ 2-oxidoreductase (decarboxylating), EC 1.1.1.-, 1.1.1.44
   CO(2) + D-ribulose 5-phosphate(2-) + NADPH ⇌ 6-phosphonatooxy-D-gluconate + NADP(+)  (intracellular)
   Genes: W5S_2999

6. 6-Phospho-D-glucono-1,5-lactone lactonohydrolase, EC 3.1.1.31
   H2O + 6-O-phosphono-D-glucono-1,5-lactone ⇌ H(+) + 6-phosphonatooxy-D-gluconate  (intracellular)
   Genes: W5S_3040 or W5S_3617

7. ATP:D-Gluconate 6-phosphotransferase, EC 2.7.1.12
   H(+) + 6-phosphonatooxy-D-gluconate + ADP ⇌ ATP + D-gluconate  (intracellular)
   Genes: W5S_2750

8. D-Glucono-1,5-lactone lactonohydrolase, EC 3.1.1.17
   H2O + D-glucono-1,5-lactone ⇌ H(+) + D-gluconate  (intracellular)
   Genes: W5S_4034

9. D-gluconate:NADP+ 2-oxidoreductase, EC 1.1.1.215
   H(+) + 2-dehydro-D-gluconate + NADPH ⇌ D-gluconate + NADP(+)  (intracellular)
   Genes: W5S_4633

10. D-Gluconate:(acceptor) 2-oxidoreductase, EC 1.1.99.3
   H(+) + D-gluconate + FAD ⇌ H(+) + FADH2 + 2-dehydro-D-gluconate  (intracellular)
   Genes: W5S_4633

11. D-glucose-6-phosphate:NADP+ 1-oxidoreductase, EC 1.1.1.49
   H(+) + 6-O-phosphono-D-glucono-1,5-lactone + NADPH ⇌ NADP(+) + beta-D-glucose 6-phosphate(2-)  (intracellular)
   Genes: W5S_2061

12. alpha-D-Glucose 6-phosphate ketol-isomerase, EC 5.1.3.15, 5.3.1.9
   alpha-D-glucose 6-phosphate(2-) ⇌ beta-D-glucose 6-phosphate(2-)  (intracellular)
   Genes: W5S_4102 or W5S_2201

13. 2-deoxy-D-ribose-5-phosphate acetaldehyde-lyase (D-glyceraldehyde-3-phosphate-forming), EC 4.1.2.4
   D-glyceraldehyde 3-phosphate + acetaldehyde ⇌ 2-deoxy-D-ribofuranose 5-phosphate(2-)  (intracellular)
   Genes: W5S_1896

14. R02750, EC 2.7.1.15
   H(+) + 2-deoxy-D-ribofuranose 5-phosphate(2-) + ADP ⇌ ATP + Deoxyribose  (intracellular)
   Genes: W5S_4711

15. 2-deoxy-D-ribose 1-phosphate 1,5-phosphomutase, EC 5.4.2.7
   2-deoxy-alpha-D-ribose 1-phosphate(2-) ⇌ 2-deoxy-D-ribofuranose 5-phosphate(2-)  (intracellular)
   Genes: W5S_0726

16. Sedoheptulose-7-phosphate:D-glyceraldehyde-3-phosphate glycolaldehyde transferase, EC 2.2.1.1
   sedoheptulose 7-phosphate(2-) + D-glyceraldehyde 3-phosphate ⇌ D-xylulose 5-phosphate(2-) + D-ribose 5-phosphate  (intracellular)
   Genes: W5S_0676 or W5S_0873 or W5S_2617 or W5S_2618

17. ATP:D-ribose-5-phosphate diphosphotransferase, EC 2.7.6.1
   H(+) + AMP + 5-phosphoribosyl diphosphate ⇌ ATP + D-ribose 5-phosphate  (intracellular)
   Genes: W5S_2391

18. D-Ribose 1,5-phosphomutase, EC 5.4.2.2, 5.4.2.7
   alpha-D-ribose 1-phosphate(2-) ⇌ D-ribose 5-phosphate  (intracellular)
   Genes: W5S_0726 or W5S_3110

19. ATP:D-ribose 5-phosphotransferase, EC 2.7.1.15
   H(+) + ADP + D-ribose 5-phosphate ⇌ ATP + beta-D-ribose  (intracellular)
   Genes: W5S_4711

20. D-ribose-5-phosphate aldose-ketose-isomerase, EC 5.3.1.20, 5.3.1.6
   D-ribulose 5-phosphate(2-) ⇌ D-ribose 5-phosphate  (intracellular)
   Genes: W5S_0875 or W5S_4023

21. D-Ribulose-5-phosphate 3-epimerase, EC 5.1.3.1
   D-xylulose 5-phosphate(2-) ⇌ D-ribulose 5-phosphate(2-)  (intracellular)
   Genes: W5S_4214

22. D-Fructose 6-phosphate:D-glyceraldehyde-3-phosphate glycolaldehyde transferase, EC 2.2.1.1
   D-xylulose 5-phosphate(2-) + D-erythrose 4-phosphate(2-) ⇌ D-glyceraldehyde 3-phosphate + beta-D-fructofuranose 6-phosphate(2-)  (intracellular)
   Genes: W5S_0676 or W5S_0873 or W5S_2617 or W5S_2618

23. sedoheptulose-7-phosphate:D-glyceraldehyde-3-phosphate glyceronetransferase, EC 2.2.1.2
   D-erythrose 4-phosphate(2-) + beta-D-fructofuranose 6-phosphate(2-) ⇌ sedoheptulose 7-phosphate(2-) + D-glyceraldehyde 3-phosphate  (intracellular)
   Genes: W5S_0874 or W5S_4006

24. ATP:D-fructose-6-phosphate 1-phosphotransferase, EC 2.7.1.11
   H(+) + D-fructofuranose 1,6-bisphosphate(4-) + ADP ⇌ ATP + beta-D-fructofuranose 6-phosphate(2-)  (intracellular)
   Genes: W5S_0139 or W5S_2193 or W5S_0176 or W5S_4058

25. D-Fructose-1,6-bisphosphate 1-phosphohydrolase, EC 3.1.3.11
   H2O + D-fructofuranose 1,6-bisphosphate(4-) ⇌ beta-D-fructofuranose 6-phosphate(2-) + phosphate  (intracellular)
   Genes: W5S_0176 or W5S_4058 or W5S_0139 or W5S_2193

26. alpha-D-Glucose 6-phosphate ketol-isomerase, EC 5.3.1.9
   beta-D-fructofuranose 6-phosphate(2-) ⇌ alpha-D-glucose 6-phosphate(2-)  (intracellular)
   Genes: W5S_4102

27. ADP:D-fructose-6-phosphate 1-phosphotransferase, EC 2.7.1.146
   H(+) + AMP + D-fructofuranose 1,6-bisphosphate(4-) ⇌ ADP + beta-D-fructofuranose 6-phosphate(2-)  (intracellular)
   Genes: W5S_0139 or W5S_0176 or W5S_2193 or W5S_4058

28. ATP:ribose-1,5-bisphosphate phosphotransferase, EC 2.7.4.23
   5-phosphoribosyl diphosphate + ADP ⇌ ATP + alpha-D-ribose 1,5-bisphosphate  (intracellular)
   Genes: W5S_0600

Genes: W5S_0345, W5S_0346, W5S_4043, W5S_0139, W5S_2193, W5S_0176, W5S_4058, W5S_4102, W5S_2201, W5S_0600, W5S_2062, W5S_4711, W5S_0726, W5S_1896, W5S_2391, W5S_3110, W5S_0676, W5S_0873, W5S_2617, W5S_2618, W5S_0875, W5S_4023, W5S_4214, W5S_2999, W5S_3040, W5S_3617, W5S_2061, W5S_0083, W5S_2752, W5S_2750, W5S_4034, W5S_0874, W5S_4006, W5S_4633